Propanoate metabolism in Lactiplantibacillus plantarum
Subsystem of Lactobacillus plantarum strain 10CH (Tjmoutinho/Lactobacillus), a genome-scale metabolic model of Lactiplantibacillus plantarum. It holds 8 reactions and 14 genes.
The model file names no subsystems; reactions are grouped by the subsystem or pathway that their identifiers have in BiGG, VMH, KEGG or MetaCyc, so a group may be only a fragment of its pathway.

1. (S)-2-Methyl-3-oxopropanoyl-CoA:pyruvate carboxyltransferase, EC 2.1.3.1
   Pyruvate + D-methylmalonyl-CoA ⇌ Oxaloacetate + Propionyl-CoA  (cytosol)
   Genes: 1590_._385_._peg_._79

2. Malonyl-CoA:pyruvate carboxytransferase, EC 2.1.3.1
   Pyruvate + Malonyl-CoA ⇌ Acetyl-CoA + Oxaloacetate  (cytosol)
   Genes: 1590_._385_._peg_._79

3. propanoyl-CoA:formate C-propanoyltransferase, EC 2.3.1.-, 2.3.1.54
   CoA + 2-Oxobutyrate ⇌ Formate + Propionyl-CoA  (cytosol)
   Genes: 1590_._385_._peg_._2021 or 1590_._385_._peg_._545

4. propanoyl-CoA:phosphate propanoyltransferase, EC 2.3.1.-, 2.3.1.222, 2.3.1.8
   Phosphate + Propionyl-CoA ⇌ CoA + Propionyl phosphate  (cytosol)
   Genes: 1590_._385_._peg_._3316

5. ATP:propanoate phosphotransferase, EC 2.7.2.1, 2.7.2.15
   ATP + Propionate ⇌ ADP + Propionyl phosphate  (cytosol)
   Genes: 1590_._385_._peg_._1088 or 1590_._385_._peg_._1179 or 1590_._385_._peg_._1442

6. 3-oxopropanoate:NADP+ oxidoreductase (CoA-malonylating), EC 1.2.1.-, 1.2.1.18, 1.2.1.75
   NADP + CoA + 3-Oxopropanoate ⇌ NADPH + H+ + Malonyl-CoA  (cytosol)
   Genes: 1590_._385_._peg_._568

7. Propane-1,3-diol:NAD+ 1-oxidoreductase, EC 1.1.1.1, 1.1.1.202
   NADH + H+ + Propanal ⇌ NAD + Optal  (cytosol)
   Genes: 1590_._385_._peg_._797

8. 2-Hydroxybutyrate:NAD+ oxidoreductase, EC 1.1.1.27
   NAD + 2-Hydroxybutyrate ⇌ NADH + H+ + 2-Oxobutyrate  (cytosol)
   Genes: 1590_._385_._peg_._1217 or 1590_._385_._peg_._1377 or 1590_._385_._peg_._2000 or 1590_._385_._peg_._453 or 1590_._385_._peg_._757

Genes: 1590_._385_._peg_._79, 1590_._385_._peg_._2021, 1590_._385_._peg_._545, 1590_._385_._peg_._568, 1590_._385_._peg_._3316, 1590_._385_._peg_._1088, 1590_._385_._peg_._1179, 1590_._385_._peg_._1442, 1590_._385_._peg_._797, 1590_._385_._peg_._1217, 1590_._385_._peg_._1377, 1590_._385_._peg_._2000, 1590_._385_._peg_._453, 1590_._385_._peg_._757